Pathway: Two-component system - Brucella suis ZW043
KEGG pathway bsw02020
Organism: Brucella suis ZW043 (Prokaryotes > Bacteria > Alphaproteobacteria > Brucella)
Derived from the reference map by orthology, which does not show that the pathway is active here.
Class: Environmental Information Processing > Signal transduction

## Interactions and regulation (reference wiring, genes placed by orthology)
- Orthophosphate is linked to IY71_01600 [phoR] (relation type not given).
- IY71_01600 [phoR] activates IY71_10815 [phoB] by phosphorylation.
- IY71_10815 [phoB] induces expression of IY71_05950 [ALP].
- Potassium cation is linked to IY71_07470 [envZ] (relation type not given).
- IY71_07470 [envZ] activates IY71_07465 [ompR] by phosphorylation.
- IY71_00855 [glnD] activates IY71_04995 [glnB].
- IY71_04995 [glnB] activates IY71_05560 [glnL].
- IY71_05560 [glnL] activates IY71_05555 [glnG] by phosphorylation.
- IY71_05555 [glnG] induces expression of glnA/IY71_14680 [glnA]/IY71_14840 [glnA].
- Nitrogen is linked to IY71_05560 [glnL] and IY71_05550 [ntrY] (relation type not given).
- IY71_05550 [ntrY] activates IY71_05545 [ntrX] by phosphorylation.
- IY71_10570 [chvG] activates IY71_10565 [chvI] by phosphorylation.
- IY71_02945 [divJ] activates pleD and IY71_00540 [divK]/IY71_14130 [divK] by phosphorylation.
- IY71_00540 [divK]/IY71_14130 [divK] activates IY71_03145 [pleC].
- IY71_00540 [divK]/IY71_14130 [divK] indirectly inhibits IY71_05155 [cckA].
- IY71_03145 [pleC] activates pleD by phosphorylation.
- pleD is linked to 3',5'-Cyclic diGMP (relation type not given).
- IY71_00815 [regA] induces expression of IY71_00090 [CYC]/IY71_11935 [CYC]/IY71_09955 [CYC], IY71_07570 [UQCRFS1], IY71_07565 [CYTB], IY71_07560 [CYC1], IY71_01905 [ccoN], IY71_01900 [ccoO], IY71_01895 [ccoQ], IY71_01890 [ccoP], IY71_13610 [cydA], IY71_13615 [cydB] and IY71_13620 [cydX].

## Genes
- IY71_01600: histidine kinase [K07636; EC 2.7.13.3]
- IY71_10815: chemotaxis protein CheY [K07657]
- IY71_05950: alkaline phosphatase [K01077; EC 3.1.3.1]
- IY71_10790: phosphonate ABC transporter substrate-binding protein [K02040]
- IY71_07470: ATPase [K07638; EC 2.7.13.3]
- IY71_07465: chemotaxis protein CheY [K07659]
- IY71_03120: serine peptidase [K04771; EC 3.4.21.107]
- IY71_06875: serine protease [K04771; EC 3.4.21.107]
- IY71_15095: hemolysin secretion protein D [K07799]
- IY71_16760: flagellin [K02406]
- IY71_11730: flagellar motor protein MotA [K02556]
- IY71_03935: heme A synthase [K02259; EC 1.17.99.9]
- IY71_11020: chromosomal replication initiation protein [K02313]
- IY71_00675: lysylphosphatidylglycerol synthetase [K14205; EC 2.3.2.3]
- IY71_13995: lysylphosphatidylglycerol synthetase [K14205; EC 2.3.2.3]
- IY71_10570: histidine kinase [K14980; EC 2.7.13.3]
- IY71_10565: transcriptional regulator [K14981]
- IY71_11910: aldolase [K01644; EC 4.1.3.34]
- IY71_09930: aldolase [K01644; EC 4.1.3.34]
- IY71_01800: LuxR family transcriptional regulator [K07684]
- IY71_00855: protein-PII uridylyltransferase [K00990; EC 2.7.7.59]
- IY71_04995: nitrogen regulatory protein P-II 1 [K04751]
- IY71_05560: ATPase [K07708; EC 2.7.13.3]
- IY71_05555: chemotaxis protein CheY [K07712]
- glnA (IY71_04990): glutamine synthetase [K01915; EC 6.3.1.2]
- IY71_14680: glutamine synthetase [K01915; EC 6.3.1.2]
- IY71_14840: glutamine synthetase [K01915; EC 6.3.1.2]
- IY71_05550: ATPase [K13598; EC 2.7.13.3]
- IY71_05545: ATPase AAA [K13599]
- IY71_14980: acetyl-CoA acetyltransferase [K00626; EC 2.3.1.9]
- IY71_08690: acetyl-CoA acetyltransferase [K00626; EC 2.3.1.9]
- IY71_13325: acetyl-CoA acetyltransferase [K00626; EC 2.3.1.9]
- IY71_00925: RNA polymerase sigma54 factor [K03092]
- IY71_03145: histidine kinase [K07716; EC 2.7.13.3]
- pleD (IY71_00545): response regulator PleD [K02488; EC 2.7.7.65]
- pleD (IY71_14125): response regulator PleD [K02488; EC 2.7.7.65]
- IY71_02945: histidine kinase [K11357; EC 2.7.13.3]
- IY71_00540: chemotaxis protein CheY [K11443]
- IY71_14130: chemotaxis protein CheY [K11443]
- IY71_05155: histidine kinase [K13587; EC 2.7.13.3]
- IY71_11330: MFS transporter [K13589]
- IY71_12775: glutaminase [K01425; EC 3.5.1.2]
- IY71_00815: chemotaxis protein CheY [K15012]
- IY71_07570: ubiquinol-cytochrome C reductase [K00411; EC 7.1.1.8]
- IY71_07565: cytochrome B [K00412]
- IY71_07560: ribosomal protein P2 [K00413]
- IY71_00090: cysteine desulfurase [K08738]
- IY71_11935: cytochrome C [K08738]
- IY71_09955: cytochrome C [K08738]
- IY71_01905: peptidase S41 [K00404; EC 7.1.1.9]
- IY71_01900: peptidase S41 [K00405]
- IY71_01895: nitrogen fixation protein FixQ [K00407]
- IY71_01890: cytochrome Cbb3 [K00406]
- IY71_13610: cytochrome d terminal oxidase subunit 1 [K00425; EC 7.1.1.7]
- IY71_13615: cytochrome d ubiquinol oxidase subunit 2 [K00426; EC 7.1.1.7]
- IY71_13620: membrane protein [K00424; EC 7.1.1.7]
- IY71_04690: transporter [K12340]
- IY71_03920: sugar ABC transporter substrate-binding protein [K01991]
- IY71_13160: sugar ABC transporter substrate-binding protein [K01991]
